iMR1_799_xml (uditakankananonononono/mega27-02-virtual-cell): "Transport, Extracellular"
Organism: Shewanella oneidensis MR-1
108 reactions and 122 genes.

1. N-Acetyl-D-glucosamine transport via proton symport (ACGAT2)
   N-Acetyl-D-glucosamine [extracellular space] + H+ [extracellular space] → N-Acetyl-D-glucosamine [cytosol] + H+ [cytosol]
   Genes: SO3503

2. acetate transport in/out via proton symport (ACT6)
   Acetate [extracellular space] + H+ [extracellular space] ⇌ Acetate [cytosol] + H+ [cytosol]

3. adenosine transport in via proton symport (ADNT2)
   Adenosine [extracellular space] + H+ [extracellular space] → Adenosine [cytosol] + H+ [cytosol]
   Genes: SO0093 or SO3706 or SO4296 or SO1214

4. 2-oxoglutarate transport in/out via proton symport (AKGT6)
   2-Oxoglutarate [extracellular space] + H+ [extracellular space] ⇌ 2-Oxoglutarate [cytosol] + H+ [cytosol]

5. Alanine-Sodium symporter (ALAT4)
   L-Alanine [extracellular space] + Sodium [extracellular space] → L-Alanine [cytosol] + Sodium [cytosol]
   Genes: SO3063 or SO0858 or SO3541

6. D-Alanine-Sodium symporter (ALA_DT4)
   D-Alanine [extracellular space] + Sodium [extracellular space] → D-Alanine [cytosol] + Sodium [cytosol]
   Genes: SO3063 or SO0858 or SO3541

7. L-arginine transport via ABC system (ARGABC)
   L-Arginine [extracellular space] + ATP [cytosol] + H2O [cytosol] → ADP [cytosol] + L-Arginine [cytosol] + H+ [cytosol] + Phosphate [cytosol]
   Genes: SO1042 and SO1043 and SO1044

8. Arsenite transporter (ARST)
   Arsenate [extracellular space] + H+ [extracellular space] ⇌ Arsenate [cytosol] + H+ [cytosol]
   Genes: SO1052

9. arsenite transporter via uniport (ARST1)
   arsenite [cytosol] → arsenite [extracellular space]
   Genes: SO0534

10. L-asparagine transport via proton symport (ASNT2)
   L-Asparagine [extracellular space] + H+ [extracellular space] → L-Asparagine [cytosol] + H+ [cytosol]

11. L-Aspartate transport (ASPT2)
   L-Aspartate [extracellular space] + H+ [extracellular space] → L-Aspartate [cytosol] + H+ [cytosol]
   Genes: SO1948

12. L-asparate transport via proton symport (3 H) (ASPT2_3)
   L-Aspartate [extracellular space] + 3 H+ [extracellular space] → L-Aspartate [cytosol] + 3 H+ [cytosol]
   Genes: SO4417

13. butyrate symporter (BUT_T)
   Butyrate [extracellular space] + H+ [extracellular space] ⇌ Butyrate [cytosol] + H+ [cytosol]

14. calcium transport out via proton antiporter (CAT4I)
   Calcium [cytosol] + H+ [extracellular space] → Calcium [extracellular space] + H+ [cytosol]
   Genes: SO1001

15. sodium transport in/out via calcium antiport (NAT9)
   Calcium [cytosol] + Sodium [extracellular space] ⇌ Calcium [extracellular space] + Sodium [cytosol]
   Genes: SO0354

16. Cob(1)alamin transport via ABC system (CBL1ABC)
   ATP [cytosol] + Cob(I)alamin [extracellular space] + H2O [cytosol] → ADP [cytosol] + Cob(I)alamin [cytosol] + H+ [cytosol] + Phosphate [cytosol]
   Genes: SO3709 and SO1033 and SO1034 and SO0815

17. Methanethiol Transport (CH4SXPORT)
   Methanethiol [cytosol] → Methanethiol [extracellular space]

18. chlorideion transport out via diffusion (CLT)
   Chloride [extracellular space] ⇌ Chloride [cytosol]
   Genes: SO1302

19. CO2 transport out via diffusion (CO2T)
   CO2 [extracellular space] ⇌ CO2 [cytosol]

20. cobalt transport out via proton antiporter (COBALTT3)
   Co2+ [cytosol] + H+ [extracellular space] → Co2+ [extracellular space] + H+ [cytosol]
   Genes: SO1178

21. cobalt transport in/out via permease (no H+) (COBALTT5)
   Co2+ [cytosol] ⇌ Co2+ [extracellular space]
   Genes: SO1565 or SO3966 or SO1941 or SO3984 or SO1145

22. chromate transport in/out via proton symport (CRO4T6)
   chromate [extracellular space] + H+ [extracellular space] ⇌ chromate [cytosol] + H+ [cytosol]
   Genes: SO0986

23. Copper export via ATPase (CUT1)
   ATP [cytosol] + Cu2+ [cytosol] + H2O [cytosol] → ADP [cytosol] + Cu2+ [extracellular space] + H+ [cytosol] + Phosphate [cytosol]
   Genes: SO1689

24. L-cysteine transport in via proton symport (CYST2)
   L-Cysteine [extracellular space] + H+ [extracellular space] → L-Cysteine [cytosol] + H+ [cytosol]

25. cytidine transport in via proton symport (CYTDT2)
   Cytidine [extracellular space] + H+ [extracellular space] → Cytidine [cytosol] + H+ [cytosol]
   Genes: SO0093 or SO3706 or SO4296 or SO1214

26. deoxyadenosine transport in via proton symport (DADNT2)
   Deoxyadenosine [extracellular space] + H+ [extracellular space] → Deoxyadenosine [cytosol] + H+ [cytosol]
   Genes: SO0093 or SO3706 or SO4296 or SO1214

27. deoxycytidine transport in via proton symport (DCYTT2)
   Deoxycytidine [extracellular space] + H+ [extracellular space] → Deoxycytidine [cytosol] + H+ [cytosol]
   Genes: SO0093 or SO3706 or SO4296 or SO1214

28. Deoxyguanosine Transport (DGSNT2)
   Deoxyguanosine [extracellular space] + H+ [extracellular space] → Deoxyguanosine [cytosol] + H+ [cytosol]

29. Dipeptide transport via ABC system (gly-glu) (DIPEPABC10)
   ATP [cytosol] + glycyl-L-glutamic acid [extracellular space] + H2O [cytosol] → ADP [cytosol] + glycyl-L-glutamic acid [cytosol] + H+ [cytosol] + Phosphate [cytosol]
   Genes: SO1801 and SO1802 and SO1803 and SO1804 and SO1805

30. Dipeptide transport via ABC system (gly-asp) (DIPEPABC13)
   ATP [cytosol] + glycyl-L-aspartic acid [extracellular space] + H2O [cytosol] → ADP [cytosol] + glycyl-L-aspartic acid [cytosol] + H+ [cytosol] + Phosphate [cytosol]
   Genes: SO1801 and SO1802 and SO1803 and SO1804 and SO1805

31. Dipeptide ABC Transporter (DIPEPABC15)
   ATP [cytosol] + glutamyl-L-aspartic acid [extracellular space] + H2O [cytosol] → ADP [cytosol] + glutamyl-L-aspartic acid [cytosol] + H+ [cytosol] + Phosphate [cytosol]

32. dodecanoate anti-porter (DODCAT2)
   Dodecanoic acid [extracellular space] + H+ [extracellular space] → Dodecanoic acid [cytosol] + H+ [cytosol]
   Genes: SO4232 or SO3099

33. deoxyuridine transport in via proton symport (DURIT2)
   Deoxyuridine [extracellular space] + H+ [extracellular space] → Deoxyuridine [cytosol] + H+ [cytosol]
   Genes: SO0093 or SO3706 or SO4296 or SO1214

34. D-lactate transport via proton symport (D_LACT2)
   H+ [extracellular space] + D-Lactate [extracellular space] ⇌ H+ [cytosol] + D-Lactate [cytosol]
   Genes: SO1522 or SO0827

35. ethanol transport in/out via diffusion (ETOHT1)
   Ethanol [extracellular space] ⇌ Ethanol [cytosol]

36. iron (II) transport via ABC system (FE2ABC)
   ATP [cytosol] + Fe2+ [extracellular space] + H2O [cytosol] → ADP [cytosol] + Fe2+ [cytosol] + H+ [cytosol] + Phosphate [cytosol]
   Genes: SO1784

37. iron (III) transport via ABC system (FE3ABC)
   ATP [cytosol] + Fe3+ [extracellular space] + H2O [cytosol] → ADP [cytosol] + Fe3+ [cytosol] + H+ [cytosol] + Phosphate [cytosol]
   Genes: SO0744 and SO0743 and SO0742

38. formate transport via diffusion (FORT)
   Formate [extracellular space] ⇌ Formate [cytosol]
   Genes: SO2911

39. Formamide efflux (FRMDT)
   Formamide [cytosol] → Formamide [extracellular space]

40. Fumarate transport via proton symport (2 H) (FUMT2_2)
   Fumarate [extracellular space] + 2 H+ [extracellular space] → Fumarate [cytosol] + 2 H+ [cytosol]
   Genes: SO3136 and SO3135 and SO3134

41. dicarboyxlic acid transporter (succinate:fumarate) (SUCFUMTDC)
   Fumarate [extracellular space] + Succinate [cytosol] ⇌ Fumarate [cytosol] + Succinate [extracellular space]
   Genes: SO4417

42. succinate transport via proton symport (2 H) (SUCCT2_2)
   2 H+ [extracellular space] + Succinate [extracellular space] → 2 H+ [cytosol] + Succinate [cytosol]
   Genes: SO3136 and SO3135 and SO3134

43. Succinate transport via proton symport (3 H) (SUCCT2_3)
   3 H+ [extracellular space] + Succinate [extracellular space] → 3 H+ [cytosol] + Succinate [cytosol]
   Genes: SO4417

44. fumarate transport in via proton symport (3 h+) (FUMT4)
   Fumarate [extracellular space] + 3 H+ [extracellular space] → Fumarate [cytosol] + 3 H+ [cytosol]
   Genes: SO4417

45. D-Glucose Transport via PTS system (GLCPTS)
   D-Glucose [extracellular space] + Phosphoenolpyruvate [cytosol] → D-Glucose 6-phosphate [cytosol] + Pyruvate [cytosol]
   Genes: SO2236

46. pyruvate reversible transport via proton symport (PYRT2)
   H+ [extracellular space] + Pyruvate [extracellular space] ⇌ H+ [cytosol] + Pyruvate [cytosol]

47. L-glutamine transport in via proton symport (GLNT2)
   L-Glutamine [extracellular space] + H+ [extracellular space] → L-Glutamine [cytosol] + H+ [cytosol]

48. L-glutamate transport in via proton symport (GLUT2)
   L-Glutamate [extracellular space] + H+ [extracellular space] → L-Glutamate [cytosol] + H+ [cytosol]
   Genes: SO0157 or SO4004 or SO3562 or SO0922 or SO1948

49. Na+/glutamate symport (GLUT4I)
   L-Glutamate [extracellular space] + Sodium [extracellular space] → L-Glutamate [cytosol] + Sodium [cytosol]
   Genes: SO2923

50. glycolate transport via proton symport, reversible (GLYCLTT2R)
   Glycolate [extracellular space] + H+ [extracellular space] ⇌ Glycolate [cytosol] + H+ [cytosol]
   Genes: SO1522 or SO0827

51. D-glycerate transport (proton symport) (GLYCRT2)
   (R)-Glycerate [extracellular space] + H+ [extracellular space] ⇌ (R)-Glycerate [cytosol] + H+ [cytosol]
   Genes: SO1771

52. Glycerol Transport (GLYC_T)
   Glycerol [extracellular space] ⇌ Glycerol [cytosol]

53. glycine reversible transport via sodium symport (GLYT4)
   Glycine [extracellular space] + Sodium [extracellular space] → Glycine [cytosol] + Sodium [cytosol]
   Genes: SO3063 or SO0858 or SO3541

54. Guanosine Transport (GSNT)
   Guanosine [extracellular space] ⇌ Guanosine [cytosol]

55. Glutathione export via ABC system (GTHRDABC)
   ATP [cytosol] + Reduced glutathione [cytosol] + H2O [cytosol] → ADP [cytosol] + Reduced glutathione [extracellular space] + H+ [cytosol] + Phosphate [cytosol]
   Genes: SO3780 and SO3779

56. Guanine Transport (GUAT)
   Guanine [extracellular space] ⇌ Guanine [cytosol]

57. H2O transport via diffusion (H2OT5)
   H2O [extracellular space] ⇌ H2O [cytosol]
   Genes: SO1307

58. Hexadecanoate transport via proton symport (HDCAT2)
   H+ [extracellular space] + hexadecanoate (n-C16:0) [extracellular space] → H+ [cytosol] + hexadecanoate (n-C16:0) [cytosol]
   Genes: SO4232 or SO3099

59. mercury transport (HGT)
   Mercury (charged +2) [extracellular space] ⇌ Mercury (charged +2) [cytosol]
   Genes: SO1407 and SO1406

60. Histidine Transport (HIST2R)
   H+ [extracellular space] + L-Histidine [extracellular space] → H+ [cytosol] + L-Histidine [cytosol]

61. Hypoxanthine Transport (HYXNT)
   Hypoxanthine [extracellular space] ⇌ Hypoxanthine [cytosol]

62. Na+/Isoleucine-L symporter (ILET4)
   L-Isoleucine [extracellular space] + Sodium [extracellular space] → L-Isoleucine [cytosol] + Sodium [cytosol]
   Genes: SO0949

63. Indole transport via proton symport, reversible (INDOLET2)
   H+ [extracellular space] + Indole [extracellular space] ⇌ H+ [cytosol] + Indole [cytosol]
   Genes: SO4601

64. inosine transport in via proton symport (INST2)
   H+ [extracellular space] + Inosine [extracellular space] → H+ [cytosol] + Inosine [cytosol]

65. potassium irreversible transport via proton symporter (KT2I)
   H+ [extracellular space] + K+ [extracellular space] → H+ [cytosol] + K+ [cytosol]
   Genes: (SO4282 and SO4281) or SO0028 or SO0024 or (SO0058 and SO0057)

66. potassium transport out via proton antiport (KT3)
   H+ [extracellular space] + K+ [cytosol] → H+ [cytosol] + K+ [extracellular space]
   Genes: SO0695 or SO1481 or SO1647

67. Na+/Leucine-L symporter (LEUT4)
   L-Leucine [extracellular space] + Sodium [extracellular space] → L-Leucine [cytosol] + Sodium [cytosol]
   Genes: SO0949

68. L-lysine transport out via proton antiport (LYST3)
   H+ [extracellular space] + L-Lysine [cytosol] → H+ [cytosol] + L-Lysine [extracellular space]
   Genes: SO2865

69. L-lactate reversible transport via proton symport (L_LACT2)
   H+ [extracellular space] + L-Lactate [extracellular space] ⇌ H+ [cytosol] + L-Lactate [cytosol]
   Genes: SO0827 or SO1522

70. Malate transport via proton symport (2 H) (MALT2_2)
   2 H+ [extracellular space] + L-Malate [extracellular space] → 2 H+ [cytosol] + L-Malate [cytosol]
   Genes: SO3136 and SO3135 and SO3134

71. Malate transport via proton symport (3 H) (MALT2_3)
   3 H+ [extracellular space] + L-Malate [extracellular space] → 3 H+ [cytosol] + L-Malate [cytosol]
   Genes: SO4417

72. L-Methionine Transport via ABC system (MET_LABC)
   ATP [cytosol] + H2O [cytosol] + L-Methionine [extracellular space] → ADP [cytosol] + H+ [cytosol] + L-Methionine [cytosol] + Phosphate [cytosol]

73. magnesium transport out via proton antiporter (MGT3)
   H+ [extracellular space] + Mg [cytosol] → H+ [cytosol] + Mg [extracellular space]
   Genes: SO1178

74. magnesium transport in/out via permease (no H+) (MGT5)
   Mg [cytosol] ⇌ Mg [extracellular space]
   Genes: SO1565 or SO1941 or SO3966 or SO3984 or SO1145

75. molybdate transport via ABC system (MOBDABC)
   ATP [cytosol] + H2O [cytosol] + Molybdate [extracellular space] → ADP [cytosol] + H+ [cytosol] + Molybdate [cytosol] + Phosphate [cytosol]
   Genes: SO3865 and SO3864 and SO3863

76. sodium transport out via ABC system (NAABCO)
   ATP [cytosol] + H2O [cytosol] + Sodium [cytosol] → ADP [cytosol] + H+ [cytosol] + Sodium [extracellular space] + Phosphate [cytosol]
   Genes: SO0070 and SO0069

77. sodium transport out via proton antiport (NAT3)
   H+ [extracellular space] + Sodium [cytosol] → H+ [cytosol] + Sodium [extracellular space]
   Genes: SO1366 or SO2537 or SO0935 or SO3747 or SO2886

78. sodium proton antiporter (H:NA is 2) (NAT3_2)
   2 H+ [extracellular space] + Sodium [cytosol] → 2 H+ [cytosol] + Sodium [extracellular space]
   Genes: SO1336

79. ammonium transport via diffusion (NH4T)
   Ammonium [extracellular space] ⇌ Ammonium [cytosol]
   Genes: SO0760

80. nickel transport in/out via proton antiporter (NIT3)
   H+ [extracellular space] + Ni2+ [cytosol] ⇌ H+ [cytosol] + Ni2+ [extracellular space]
   Genes: SO1178

81. NMN permease (NMNP)
   NMN [extracellular space] → NMN [cytosol]
   Genes: SO2713

82. O2 transport in via diffusion (O2T)
   O2 [extracellular space] ⇌ O2 [cytosol]

83. Octadecanoate transport via proton symport (OCDCAT2)
   H+ [extracellular space] + octadecanoate (n-C18:0) [extracellular space] → H+ [cytosol] + octadecanoate (n-C18:0) [cytosol]
   Genes: SO4232 or SO3099

84. phosphate transport via ABC system (PIABC)
   ATP [cytosol] + H2O [cytosol] + Phosphate [extracellular space] → ADP [cytosol] + H+ [cytosol] + 2 Phosphate [cytosol]
   Genes: (SO4292 and SO4291 and SO4290 and SO4289) or (SO1725 and SO1724 and SO1723 and SO1560)

85. phosphate transport in/out via proton symporter (PIT6)
   H+ [extracellular space] + Phosphate [extracellular space] ⇌ H+ [cytosol] + Phosphate [cytosol]
   Genes: SO3771 or SO1052

86. propionate transport in via proton symport (PPAT2)
   H+ [extracellular space] + Propionate [extracellular space] → H+ [cytosol] + Propionate [cytosol]

87. L-Proline Transport via ABC system (PRO_LABC)
   ATP [cytosol] + H2O [cytosol] + L-Proline [extracellular space] → ADP [cytosol] + H+ [cytosol] + Phosphate [cytosol] + L-Proline [cytosol]

88. putrescine transport via ABC system (PTRCABC)
   ATP [cytosol] + H2O [cytosol] + Putrescine [extracellular space] → ADP [cytosol] + H+ [cytosol] + Phosphate [cytosol] + Putrescine [cytosol]
   Genes: SO1273 and SO1272 and SO1271 and SO1270

89. putrescine/ornithine antiporter (PTRCORNT7)
   L-Ornithine [cytosol] + Putrescine [extracellular space] ⇌ L-Ornithine [extracellular space] + Putrescine [cytosol]
   Genes: SO0313

90. putrescine transport in via proton symport, reversible (PTRCT2)
   H+ [extracellular space] + Putrescine [extracellular space] ⇌ H+ [cytosol] + Putrescine [cytosol]
   Genes: SO0313

91. serine/threonine:Na+ symporter, SstT (SERT4)
   Sodium [extracellular space] + L-Serine [extracellular space] → Sodium [cytosol] + L-Serine [cytosol]
   Genes: SO3122

92. L-serine transport in/out via proton symport (SERT6)
   H+ [extracellular space] + L-Serine [extracellular space] ⇌ H+ [cytosol] + L-Serine [cytosol]
   Genes: SO0919

93. sulfate transport in via proton symport (SO4T2)
   H+ [extracellular space] + Sulfate [extracellular space] → H+ [cytosol] + Sulfate [cytosol]
   Genes: SO3553 or SO2286

94. sulfate transport via ABC system (SULABC)
   ATP [cytosol] + H2O [cytosol] + Sulfate [extracellular space] → ADP [cytosol] + H+ [cytosol] + Phosphate [cytosol] + Sulfate [cytosol]
   Genes: (SO4652 and SO2899 and SO4654 and SO4653 and SO4655) or (SO2899 and SO4654 and SO4653 and SO3599 and SO4655) or (SO2899 and SO3601 and SO3600 and SO3599 and SO3602) or (SO4652 and SO2899 and SO3601 and SO3600 and SO3602) or (SO0488 and SO0487 and SO0486)

95. thiamine transport via ABC system (THMABC)
   ATP [cytosol] + H2O [cytosol] + Thiamin [extracellular space] → ADP [cytosol] + H+ [cytosol] + Phosphate [cytosol] + Thiamin [cytosol]
   Genes: SO2713

96. thymidine transport in via proton symport (THMDT2)
   H+ [extracellular space] + Thymidine [extracellular space] → H+ [cytosol] + Thymidine [cytosol]
   Genes: SO0093 or SO3706 or SO4296 or SO1214

97. Thymine Transport (THYMT6)
   H+ [extracellular space] + Thymine [extracellular space] ⇌ H+ [cytosol] + Thymine [cytosol]

98. L-tryptophan transport in/out via proton symport (TRPT6)
   H+ [extracellular space] + L-Tryptophan [extracellular space] ⇌ H+ [cytosol] + L-Tryptophan [cytosol]
   Genes: SO4601

99. thiosulfate transport via ABC system (TSULABC)
   ATP [cytosol] + H2O [cytosol] + Thiosulfate [extracellular space] → ADP [cytosol] + H+ [cytosol] + Phosphate [cytosol] + Thiosulfate [cytosol]
   Genes: (SO4652 and SO4654 and SO4653 and SO4655) or (SO4654 and SO4653 and SO3599 and SO4655) or (SO4652 and SO3601 and SO3600 and SO3602) or (SO3601 and SO3600 and SO3599 and SO3602)

100. Tetradecanoate transport via proton symport (TTDCAT2)
   H+ [extracellular space] + tetradecanoate (C14:0) [extracellular space] → H+ [cytosol] + tetradecanoate (C14:0) [cytosol]
   Genes: SO4232 or SO3099

101. L-tyrosine transport in/out via proton symport (TYRT6)
   H+ [extracellular space] + L-Tyrosine [extracellular space] ⇌ H+ [cytosol] + L-Tyrosine [cytosol]
   Genes: SO2065 or SO1074

102. uracil transport in/out via proton symport (URAT6)
   H+ [extracellular space] + Uracil [extracellular space] ⇌ H+ [cytosol] + Uracil [cytosol]
   Genes: SO2879

103. uridine transport in via proton symport (URIT2)
   H+ [extracellular space] + Uridine [extracellular space] → H+ [cytosol] + Uridine [cytosol]
   Genes: SO0093 or SO3706 or SO4296 or SO1214

104. Na+/Valine-L symporter (VALT4)
   Sodium [extracellular space] + L-Valine [extracellular space] → Sodium [cytosol] + L-Valine [cytosol]
   Genes: SO0949

105. tungstate transporter (WO4ABC)
   ATP [cytosol] + H2O [cytosol] + tungstate [extracellular space] ⇌ ADP [cytosol] + H+ [cytosol] + Phosphate [cytosol] + tungstate [cytosol]
   Genes: SO4721 and SO4720 and SO4719

106. L-Threonine Transport (THRHT)
   H+ [extracellular space] + L-Threonine [extracellular space] ⇌ H+ [cytosol] + L-Threonine [cytosol]

107. L-threonine transport out via proton antiport (THRT3)
   H+ [extracellular space] + L-Threonine [cytosol] → H+ [cytosol] + L-Threonine [extracellular space]
   Genes: SO0530 or SO0765

108. serine/threonine:Na+ symporter, SstT (THRT4)
   Sodium [extracellular space] + L-Threonine [extracellular space] → Sodium [cytosol] + L-Threonine [cytosol]
   Genes: SO3122